CoA synthesis in Staphylococcus epidermidis VCU037
Subsystem of AGORA2 Staphylococcus epidermidis VCU037, a genome-scale metabolic model of Staphylococcus epidermidis VCU037, version 2.01. It holds 12 reactions and 13 genes.

1. acyl-carrier protein synthase (ACPS1), EC 2.7.8.7
   apoprotein + CoA => acyl carrier protein + H+ + adenosine 3,5-bismonophosphate(4-)  (cytosol)
   Genes: SEVCU037_RS06785 or (SEVCU037_RS04500 or ppdK [WP_001830624.1])

2. ATP:Pantothenate 4-Phosphotransferase (r0578), EC 2.7.1.33
   ATP + pantetheine <=> ADP + H+ + Pantetheine 4-phosphate  (cytosol)
   Genes: 904319.3.2193_8.peg

3. Phosphopantetheine Adenylyltransferase (Ec 2.7.7.3) (PTPAT)
   ATP + H+ + Pantetheine 4-phosphate => Dephospho-CoA + Diphosphate  (cytosol)
   Genes: 904319.3.1871_15.peg

4. Dephospho Coenzyme A Kinase (DPCOAK), EC 2.7.1.24
   ATP + Dephospho-CoA => ADP + CoA + H+  (cytosol)
   Genes: 904319.3.663_12.peg

5. 2 dehydropantoate formaldehyde lyase 3 methyl 2 oxobutanoate forming (2DHPL)
   2-Dehydropantoate <=> 3-methyl-2-oxobutanoate + formaldehyde  (cytosol)
   Genes: SEVCU037_RS06355

6. 3-methyl-2-oxobutanoate hydroxymethyltransferase (MOHMT), EC 2.1.2.11
   3-methyl-2-oxobutanoate + H2O + 5,10-Methylenetetrahydrofolate => 2-Dehydropantoate + 5,6,7,8-Tetrahydrofolate  (cytosol)
   Genes: 904319.3.1347.peg

7. 2-dehydropantoate 2-reductase (DPR), EC 1.1.1.169
   2-Dehydropantoate + H+ + NADPH => NADP+ + (R)-Pantoate  (cytosol)
   Genes: 904319.3.1265.peg or 904319.3.1348.peg

8. pantothenate synthase (PANTS), EC 6.3.2.1
   beta-alanine + ATP + (R)-Pantoate => AMP + H+ + (R)-Pantothenate + Diphosphate  (cytosol)
   Genes: 904319.3.1346.peg

9. Pantothenate Kinase (PNTK), EC 2.7.1.33
   ATP + (R)-Pantothenate => D-4-Phosphopantothenate + ADP + H+  (cytosol)
   Genes: 904319.3.2193_8.peg

10. Phosphopantothenate-Cysteine Ligase (PPNCL3), EC 6.3.2.-, 6.3.2.5
   D-4-Phosphopantothenate + ATP + L-cysteine => N-((R)-4-Phosphopantothenoyl)-L-cysteine + AMP + H+ + Diphosphate  (cytosol)
   Genes: SEVCU037_RS02355

11. Phosphopantothenoylcysteine Decarboxylase (PPCDC), EC 4.1.1.36
   N-((R)-4-Phosphopantothenoyl)-L-cysteine + H+ => CO2 + Pantetheine 4-phosphate  (cytosol)
   Genes: 904319.3.1808.peg

12. (R)-4-Phosphopantothenate:L-Cysteine Ligase Ec:6.3.2.5 (r0671)
   D-4-Phosphopantothenate + CTP + L-cysteine => N-((R)-4-Phosphopantothenoyl)-L-cysteine + CMP + H+ + Diphosphate  (cytosol)
   Genes: 904319.3.1808.peg

Genes: SEVCU037_RS06355, SEVCU037_RS06785, SEVCU037_RS04500, ppdK, 904319.3.663_12.peg, 904319.3.1265.peg, 904319.3.1348.peg, 904319.3.1347.peg, 904319.3.1346.peg, 904319.3.2193_8.peg, 904319.3.1808.peg, SEVCU037_RS02355, 904319.3.1871_15.peg